One subsystem of AGORA2 Enterococcus faecium CRL1879, a genome-scale metabolic model of Enterococcus faecium CRL1879, version 2.01: 60 reactions and 33 genes.

1. Adenylate Kinase, EC 2.7.4.3
   AMP + ATP <-> 2 ADP  (cytosol)
   Genes: 1295527.3.415_17.peg

2. Adentylate Kinase (GTP), EC 2.7.4.10, 2.7.4.4
   AMP + GTP <-> ADP + GDP  (cytosol)
   Genes: 1295527.3.415_17.peg

3. Adenylate Cyclase, EC 4.6.1.1
   ATP -> 3,5-cyclic AMP(1-) + Diphosphate  (cytosol)
   Genes: I131_04250 or I131_04250

4. ADPribose Diphosphatase, EC 3.6.1.13
   ADPribose + Water -> AMP + 2 proton + alpha-D-Ribose 5-phosphate  (cytosol)
   Genes: I131_13615

5. 3, 5-Bisphosphate Nucleotidase, EC 3.1.3.7, 3.1.3.97
   Water + adenosine 3,5-bismonophosphate(4-) -> AMP + hydrogenphosphate  (cytosol)

6. ATPcytidine 5-Phosphotransferase, EC 2.7.1.213, 2.7.1.48
   ATP + Cytidine -> ADP + CMP + proton  (cytosol)
   Genes: I131_05800

7. cytidine kinase (GTP), EC 2.7.1.213, 2.7.1.48
   Cytidine + GTP -> CMP + GDP + proton  (cytosol)
   Genes: I131_05800

8. Cytidylate Kinase (CMP), EC 2.7.4.14, 2.7.4.25
   ATP + CMP <-> ADP + CDP  (cytosol)
   Genes: I131_05380

9. adenylate kinase (CTP)
   AMP + CTP <-> ADP + CDP  (cytosol)
   Genes: 1295527.3.415_17.peg

10. Nucleoside-Diphosphate Kinase (ATP:CDP), EC 2.7.4.6
   ATP + CDP <-> ADP + CTP  (cytosol)
   Genes: I131_12190

11. ribonucleoside-triphosphate reductase (CTP), EC 1.17.4.2
   CTP + Reduced thioredoxin -> dCTP + Water + Oxidized thioredoxin  (cytosol)
   Genes: I131_00735

12. adenylate kinase (dCTP)
   AMP + dCTP <-> ADP + dCDP  (cytosol)
   Genes: 1295527.3.415_17.peg

13. Cytidylate Kinase (dCMP), EC 2.7.4.13, 2.7.4.14, 2.7.4.25
   ATP + dCMP <-> ADP + dCDP  (cytosol)
   Genes: I131_05380

14. Nucleoside-Diphosphate Kinase (ATP:dCDP), EC 2.7.4.6
   ATP + dCDP <-> ADP + dCTP  (cytosol)
   Genes: I131_12190

15. Ribonucleoside-Diphosphate Reductase (CDP), EC 1.17.4.1
   CDP + Reduced thioredoxin -> dCDP + Water + Oxidized thioredoxin  (cytosol)
   Genes: I131_08680 and I131_04430 and (I131_11325 or I131_12285)

16. Deoxyadenosine Kinase, EC 2.7.1.145, 2.7.1.74, 2.7.1.76
   ATP + 2-deoxyadenosine -> ADP + dAMP(2-) + proton  (cytosol)
   Genes: (I131_12350 or I131_14455 or I131_11935) and (I131_12350 or I131_11935 or I131_14455)

17. ATP:AMP Phosphotransferase Ec:2.7.4.11
   ATP + dAMP(2-) <-> ADP + dADP  (cytosol)
   Genes: I131_12985

18. adenylate kinase (dATP)
   AMP + dATP <-> ADP + dADP  (cytosol)
   Genes: 1295527.3.415_17.peg

19. guanylate kinase (GMPdATP), EC 2.7.4.8
   dATP + GMP <-> dADP + GDP  (cytosol)
   Genes: I131_01225 or I131_02255

20. Nucleoside-Diphosphate Kinase (ATP:dADP), EC 2.7.4.6
   ATP + dADP <-> ADP + dATP  (cytosol)
   Genes: I131_12190

21. Deoxyuridine Kinase (ATP:Deoxyuridine), EC 2.7.1.145, 2.7.1.21
   ATP + Deoxyuridine -> ADP + dUMP + proton  (cytosol)
   Genes: I131_04870

22. Thymidylate Synthase, EC 2.1.1.45
   dUMP + 5,10-Methylenetetrahydrofolate -> 7,8-Dihydrofolate + dTMP  (cytosol)
   Genes: 1295527.3.2093_20.peg

23. DTMP Kinase, EC 2.7.4.12, 2.7.4.13, 2.7.4.9
   ATP + dTMP -> ADP + dTDP  (cytosol)
   Genes: I131_00775

24. adenylate kinase (dTTP)
   AMP + dTTP <-> ADP + dTDP  (cytosol)
   Genes: 1295527.3.415_17.peg

25. Nucleoside-Diphosphate Kinase (ATP:dTDP), EC 2.7.4.6
   ATP + dTDP <-> ADP + dTTP  (cytosol)
   Genes: I131_12190

26. Deoxyuridine Phosphorylase, EC 2.4.2.1, 2.4.2.2, 2.4.2.3, 2.4.2.4
   Deoxyuridine + hydrogenphosphate <-> 2-Deoxy-D-ribose 1-phosphate + uracil  (cytosol)
   Genes: I131_13135 or I131_13180

27. Guanosine ribohydrolase, EC 3.2.2.1
   Guanosine + Water -> Guanine + D-ribose  (cytosol)
   Genes: I131_08450

28. Inosine hydrolase, EC 3.2.2.8
   Water + Inosine -> Hypoxanthine + D-ribose  (cytosol)
   Genes: I131_08450

29. Nucleoside-Diphosphate Kinase (ATP:GDP), EC 2.7.4.6
   ATP + GDP <-> ADP + GTP  (cytosol)
   Genes: I131_12190

30. Nucleoside-Diphosphate Kinase (ATP:UDP), EC 2.7.4.6
   ATP + UDP <-> ADP + UTP  (cytosol)
   Genes: 1295527.3.529_16.peg

31. CTP Synthase (NH3), EC 6.3.4.2
   ATP + Ammonium + UTP -> ADP + CTP + 2 proton + hydrogenphosphate  (cytosol)
   Genes: I131_14630

32. UTPcytidine 5-phosphotransferase, EC 2.7.1.48
   Cytidine + UTP -> CMP + proton + UDP  (cytosol)
   Genes: I131_05800

33. ribonucleoside-triphosphate reductase (UTP), EC 1.17.4.2
   Reduced thioredoxin + UTP -> dUTP + Water + Oxidized thioredoxin  (cytosol)
   Genes: I131_00735

34. adenylate kinase (dUTP)
   AMP + dUTP <-> ADP + dUDP  (cytosol)
   Genes: 1295527.3.415_17.peg

35. Nucleoside-Diphosphate Kinase (ATP:dUDP), EC 2.7.4.6
   ATP + dUDP <-> ADP + dUTP  (cytosol)
   Genes: I131_12190

36. Uridine triphosphate:AMP phosphotransferase, EC 2.7.4.10
   AMP + UTP <-> ADP + UDP  (cytosol)
   Genes: 1295527.3.415_17.peg

37. Purine-Nucleoside Phosphorylase (Adenosine), EC 2.4.2.1
   Adenosine + hydrogenphosphate <-> Adenine + alpha-D-Ribose 1-phosphate  (cytosol)
   Genes: I131_13135

38. adenine deaminase, EC 3.5.4.2
   Adenine + Water + proton -> Hypoxanthine + Ammonium  (cytosol)
   Genes: I131_04050

39. Purine-Nucleoside Phosphorylase (Xanthosine), EC 2.4.2.-, 2.4.2.1
   hydrogenphosphate + xanthosine <-> alpha-D-Ribose 1-phosphate + Xanthine  (cytosol)
   Genes: I131_13135

40. Ribonucleoside-Diphosphate Reductase (ADP), EC 1.17.4.1
   ADP + Reduced thioredoxin -> dADP + Water + Oxidized thioredoxin  (cytosol)
   Genes: I131_04430 and (I131_11325 or I131_12285) and I131_08680

41. Ribonucleoside-Diphosphate Reductase (GDP), EC 1.17.4.1
   GDP + Reduced thioredoxin -> dGDP + Water + Oxidized thioredoxin  (cytosol)
   Genes: I131_08680 and I131_04430 and (I131_11325 or I131_12285)

42. adenylate kinase (dGTP)
   AMP + dGTP <-> ADP + dGDP  (cytosol)
   Genes: 1295527.3.415_17.peg

43. Deoxyguanylate Kinase (dGMP:ATP), EC 2.7.4.12, 2.7.4.13, 2.7.4.8
   ATP + dGMP <-> ADP + dGDP  (cytosol)
   Genes: I131_01225 or I131_02255

44. Nucleoside-Diphosphate Kinase (ATP:dGDP), EC 2.7.4.6
   ATP + dGDP <-> ADP + dGTP  (cytosol)
   Genes: I131_12190

45. Nucleoside triphosphate tripolyhydrolase, EC 3.1.5.1
   dGTP + Water -> Deoxyguanosine + triphosphate(5-)  (cytosol)
   Genes: I131_06350

46. ATP:Deoxyguanosine 5-Phosphotransferase, EC 2.7.1.113
   ATP + Deoxyguanosine -> ADP + dGMP + proton  (cytosol)
   Genes: (I131_14455 or I131_11935 or I131_12350) and (I131_12350 or I131_14455 or I131_11935)

47. adenylate kinase (Inorganic triphosphate), EC 2.7.4.3
   AMP + triphosphate(5-) <-> ADP + Diphosphate  (cytosol)
   Genes: I131_12985

48. Ribonucleoside-Diphosphate Reductase (UDP), EC 1.17.4.1
   Reduced thioredoxin + UDP -> dUDP + Water + Oxidized thioredoxin  (cytosol)
   Genes: I131_08680 and I131_04430 and (I131_12285 or I131_11325)

49. ribonucleoside-triphosphate reductase (ATP), EC 1.17.4.2
   ATP + Reduced thioredoxin -> dATP + Water + Oxidized thioredoxin  (cytosol)
   Genes: I131_00735

50. ribonucleoside-triphosphate reductase (GTP), EC 1.17.4.2
   GTP + Reduced thioredoxin -> dGTP + Water + Oxidized thioredoxin  (cytosol)
   Genes: I131_00735

51. Thymidine Kinase (ATP:Thymidine), EC 2.7.1.145, 2.7.1.21
   ATP + Thymidine -> ADP + dTMP + proton  (cytosol)
   Genes: I131_04870

52. uridylate kinase (UMP), EC 2.7.4.22
   ATP + UMP -> ADP + UDP  (cytosol)
   Genes: 1295527.3.895_15.peg

53. Xanthosine hydrolase, EC 3.2.2.8
   Water + xanthosine -> D-ribose + Xanthine  (cytosol)
   Genes: I131_08450

54. Adenylosuccinate Synthase, EC 6.3.4.4
   L-aspartate + GTP + IMP -> N6-(1,2-Dicarboxyethyl)-AMP + GDP + 2 proton + hydrogenphosphate  (cytosol)
   Genes: 1295527.3.1861.peg or 1295527.3.1862.peg

55. ITPcytidine 5-phosphotransferase, EC 2.7.4.14
   Cytidine + ITP(3-) -> CMP + proton + IDP(3-)  (cytosol)
   Genes: I131_05380

56. Nucleoside-Diphosphate Kinase (ATP:IDP), EC 2.7.4.6
   ATP + IDP(3-) <-> ADP + ITP(3-)  (cytosol)
   Genes: I131_12190

57. Guanylate Kinase (GMP:ATP), EC 2.7.4.8
   ATP + GMP <-> ADP + GDP  (cytosol)
   Genes: I131_02255 or I131_01225

58. GMP Reductase, EC 1.7.1.7
   GMP + 2 proton + Nicotinamide adenine dinucleotide phosphate - reduced -> IMP + Nicotinamide adenine dinucleotide phosphate + Ammonium  (cytosol)
   Genes: 1295527.3.2659.peg

59. IMP Dehydrogenase, EC 1.1.1.205
   Water + IMP + Nicotinamide adenine dinucleotide -> proton + Nicotinamide adenine dinucleotide - reduced + Xanthosine 5-phosphate  (cytosol)
   Genes: 1295527.3.461_19.peg

60. GMP Synthase, EC 6.3.5.2
   ATP + L-glutamine + Water + Xanthosine 5-phosphate -> AMP + L-glutamate + GMP + 2 proton + Diphosphate  (cytosol)
   Genes: 1295527.3.1891_17.peg

Genes: I131_04050, 1295527.3.415_17.peg, I131_12985, I131_04250, I131_13615, 1295527.3.1861.peg, 1295527.3.1862.peg, I131_14630, I131_05800, I131_05380, I131_12350, I131_14455, I131_11935, I131_01225, I131_02255, I131_00775, I131_04870, I131_13135, I131_13180, 1295527.3.2659.peg, 1295527.3.1891_17.peg, I131_08450, 1295527.3.461_19.peg, I131_12190, 1295527.3.529_16.peg, I131_06350, I131_04430, I131_11325, I131_12285, I131_08680, I131_00735, 1295527.3.2093_20.peg, 1295527.3.895_15.peg

Subsystem: Nucleotide interconversion